# Degradation of flavonoids - Shewanella baltica OS678
KEGG pathway sbt00946
Organism: Shewanella baltica OS678 (Prokaryotes > Bacteria > other Gammaproteobacteria > Shewanella)
Projected from a reference pathway through KEGG orthologs, so not all of it need apply to this organism.
Class: Metabolism > Biosynthesis of other secondary metabolites

[Reactions]
* Daidzin => Daidzein. Daidzin + H2O <=> Daidzein + beta-D-Glucose (R13051, EC 3.2.1.21). Catalysed by beta-glucosidase: Sbal678_1248; beta-glucosidase: Sbal678_1246.
* Genistin => Genistein. Genistin + H2O <=> Genistein + beta-D-Glucose (R13052, EC 3.2.1.21). Catalysed by beta-glucosidase: Sbal678_1248; beta-glucosidase: Sbal678_1246.
* Isoquercitrin => Quercetin. Isoquercitrin + H2O <=> Quercetin + beta-D-Glucose (R13065, EC 3.2.1.21). Catalysed by beta-glucosidase: Sbal678_1248; beta-glucosidase: Sbal678_1246.
* Naringenin 7-O-beta-D-glucoside => Naringenin. Naringenin 7-O-beta-D-glucoside + H2O <=> Naringenin + beta-D-Glucose (R13081, EC 3.2.1.21). Catalysed by beta-glucosidase: Sbal678_1248; beta-glucosidase: Sbal678_1246.
